One subsystem of KBase model GCF_000025605.1, a genome-scale metabolic model of Thermocrinis albus DSM 14484: 9 reactions and 6 genes.
The model file names no subsystems; reactions are grouped by the subsystem or pathway that their identifiers have in BiGG, VMH, KEGG or MetaCyc, so a group may be only a fragment of its pathway.

- D-Ribulose5-phosphate → Formate + H+ + 3-4-dihydroxy-2-butanone4-phosphate in the cytosol. D-ribulose 5-phosphate formate-lyase (L-3,4-dihydroxybutan-2-one 4-phosphate-forming) (EC 4.1.99.12), encoded by THAL_RS01415. KEGG R07281.
- 4--1-D-Ribitylamino-5-aminouracil + 3-4-dihydroxy-2-butanone4-phosphate ⇌ 2 H2O + Phosphate + H+ + 6-7-Dimethyl-8--1-D-ribityllumazine in the cytosol. 5-amino-6-(D-ribitylamino)uracil butanedionetransferase (EC 2.5.1.78), encoded by THAL_RS06445. KEGG R04457.
- H+ + 2 6-7-Dimethyl-8--1-D-ribityllumazine → Riboflavin + 4--1-D-Ribitylamino-5-aminouracil in the cytosol. 6,7-Dimethyl-8-(1-D-ribityl)lumazine:6,7-dimethyl-8-(1-D-ribityl)lumazine 2,3-butanediyltransferase (EC 2.5.1.9), encoded by THAL_RS03215. KEGG R00066.
- ATP + Riboflavin ⇌ ADP + FMN + H+ in the cytosol. ATP:riboflavin 5'-phosphotransferase (EC 2.7.1.26), encoded by THAL_RS03245. KEGG R00549.
- ATP + FMN → PPi + FAD in the cytosol. ATP:FMN adenylyltransferase (EC 2.7.7.2), encoded by THAL_RS03245. KEGG R00161.
- 3 H2O + GTP → PPi + Formate + 3 H+ + 2,5-Diamino-6-(5'-phosphoribosylamino)-4-pyrimidineone in the cytosol. GTP 7,8-8,9-dihydrolase (diphosphate-forming) (EC 3.5.4.25), encoded by THAL_RS01415. KEGG R00425.
- H2O + H+ + 2,5-Diamino-6-(5'-phosphoribosylamino)-4-pyrimidineone → NH3 + 5-Amino-6--5-phosphoribosylaminouracil in the cytosol. 2,5-Diamino-6-hydroxy-4-(5-phosphoribosylamino)-pyrimidine 2-aminohydrolase (EC 3.5.4.26), encoded by THAL_RS04545 and THAL_RS06960. KEGG R03459.
- NADP + 5-Amino-6--5-phosphoribitylaminouracil ⇌ NADPH + H+ + 5-Amino-6--5-phosphoribosylaminouracil in the cytosol. 5-amino-6-(5-phosphoribitylamino)uracil:NADP+ 1'-oxidoreductase (EC 1.1.1.193), encoded by THAL_RS04545 and THAL_RS06960. KEGG R03458.
- H2O + 5-Amino-6--5-phosphoribitylaminouracil → Phosphate + 4--1-D-Ribitylamino-5-aminouracil in the cytosol. pyrimidine phosphatase (EC 3.1.3.-, 3.1.3.104), no gene assigned. KEGG R07280.

Subsystem: Riboflavin metabolism